map00250 in an organism or community that the file does not name
Subsystem of Bacillota_E_sp_3 (MetabioinfomicsLab/Sanguineti_2025_code), a genome-scale metabolic model of an organism or community that the file does not name. It holds 12 reactions and 6 genes.

1. L-Alanine:glyoxylate aminotransferase, EC 2.6.1.44
   Glyoxalate + L-Alanine => Pyruvate + Glycine  (cytosol)
   Genes: mca_mca_bin_173119_contig_51414_1280_198
   KEGG R00369; MetaNetX MNXR95618

2. IMP:L-aspartate ligase (GDP-forming), EC 6.3.4.4
   IMP + L-Aspartate + GTP => Phosphate + 2 H+ + GDP + Adenylosuccinate  (cytosol)
   Genes: mca_mca_bin_173119_contig_103508_1_999
   KEGG R01135; MetaNetX MNXR95495

3. 3-Sulfo-L-alanine carboxy-lyase (taurine-forming), EC 4.1.1.29
   H+ + L-Cysteate => CO2 + Taurine  (cytosol)
   Genes: mca_mca_bin_173119_contig_70851_628_1803
   KEGG R01682; MetaNetX MNXR101032

4. L-Glutamate:NAD+ oxidoreductase (deaminating), EC 1.4.1.2
   H2O + NAD + L-Glutamate <=> H+ + NADH + NH3 + 2-Oxoglutarate  (cytosol)
   Genes: mca_mca_bin_173119_contig_25002_133_1383
   KEGG R00243; MetaNetX MNXR100085

5. L-Glutamate:NADP+ oxidoreductase (deaminating), EC 1.4.1.4
   H2O + NADP + L-Glutamate <=> H+ + NADPH + NH3 + 2-Oxoglutarate  (cytosol)
   Genes: mca_mca_bin_173119_contig_25002_226_1383
   KEGG R00248; MetaNetX MNXR100086

6. L-Aspartate:2-oxoglutarate aminotransferase, EC 2.6.1.1
   2-Oxoglutarate + L-Aspartate <=> Oxaloacetate + L-Glutamate  (cytosol)
   Genes: mca_mca_bin_173119_contig_78321_2739_1567
   KEGG R00355; MetaNetX MNXR96079

7. L-Phenylalanine:2-oxoglutarate aminotransferase, EC 2.6.1.1
   2-Oxoglutarate + L-Phenylalanine <=> L-Glutamate + Phenylpyruvate  (cytosol)
   Genes: mca_mca_bin_173119_contig_78321_2739_1567
   MetaNetX MNXR102631

8. L-Tyrosine:2-oxoglutarate aminotransferase, EC 2.6.1.1
   2-Oxoglutarate + L-Tyrosine <=> L-Glutamate + p-hydroxyphenylpyruvate  (cytosol)
   Genes: mca_mca_bin_173119_contig_78321_2739_1567
   KEGG R00734; MetaNetX MNXR105000

9. L-Cysteine:2-oxoglutarate aminotransferase, EC 2.6.1.1
   2-Oxoglutarate + L-Cysteine <=> L-Glutamate + Mercaptopyruvate  (cytosol)
   Genes: mca_mca_bin_173119_contig_78321_2739_1567
   KEGG R00895, R00896; MetaNetX MNXR96990

10. L-Cysteate:2-oxoglutarate aminotransferase, EC 2.6.1.1
   2-Oxoglutarate + L-Cysteate <=> L-Glutamate + 3-Sulfopyruvate  (cytosol)
   Genes: mca_mca_bin_173119_contig_78321_2739_1567
   KEGG R02433; MetaNetX MNXR95161

11. 3-Sulfino-L-alanine:2-oxoglutarate aminotransferase, EC 2.6.1.1
   2-Oxoglutarate + 3-Sulfinoalanine <=> L-Glutamate + 3-Sulfinopyruvate  (cytosol)
   Genes: mca_mca_bin_173119_contig_78321_2739_1567
   KEGG R02619; MetaNetX MNXR107620

12. L-erythro-4-Hydroxyglutamate:2-oxoglutarate aminotransferase, EC 2.6.1.1
   2-Oxoglutarate + (2S,4R)-2-amino-4-hydroxypentanedioate <=> L-Glutamate + (2R)-2-hydroxy-4-oxopentanedioate  (cytosol)
   Genes: mca_mca_bin_173119_contig_78321_2739_1567